Glyoxylate and dicarboxylate metabolism in an organism or community that the file does not name
Subsystem of ModelinRefCondition_pre4 (SystemsBioinformatics/cbmpy), a genome-scale metabolic model of an organism or community that the file does not name. It holds 5 reactions.
The model file names no subsystems; reactions are grouped by the subsystem or pathway that their identifiers have in BiGG, VMH, KEGG or MetaCyc, so a group may be only a fragment of its pathway.

reaction | equation | compartment | EC | gene rule | PMID
2-dehydro-3-deoxy-phosphogluconate aldolase | 4-Hydroxy-2-oxoglutarate <=> Pyruvate + Glyoxylate | cytosol | 4.1.3.16, 4.1.3.42 | - | -
serine-glyoxilate aminotransferase | Glyoxylate + L-Serine <=> Glycine + Hydroxypyruvate | cytosol | 2.6.1.45 | - | -
glyoxylate dehydrogenase | O2 + H2O + Glyoxylate <=> H+ + Hydrogen peroxide + Oxalate | cytosol | 1.2.3.5 | - | -
Glycolate oxidase | O2 + Glycolate => Hydrogen peroxide + Glyoxylate | cytosol | 1.1.3.15 | - | -
Formate Dehydrogenase (ferrocytochrome c6) (periplasm) | 2 Ferricytochrome c6 [periplasm] + Formate [cytosol] => H+ [cytosol] + CO2 [cytosol] + 2 Ferrocytochrome c6 [periplasm] | several | - | - | -